AGORA 1.03 Escherichia sp. 3_2_53FAA: Pentose and glucuronate interconversions
Organism: Escherichia sp. 3_2_53FAA
17 reactions and 21 genes.

1. arabinose-5-phosphate isomerase (A5PISO), EC 5.3.1.13
   D-ribulose 5-phosphate(2-) <-> D-Arabinose 5-phosphate  (cytosol)
   Genes: 469598.5.peg.1020 or 469598.5.peg.1685

2. altronate hydrolase (ALTRH), EC 4.2.1.7
   D-Altronate -> 2-Dehydro-3-deoxy-D-gluconate + Water  (cytosol)
   Genes: 469598.5.peg.1116

3. 2-dehydro-3-deoxygluconokinase (DDGLK), EC 2.7.1.178, 2.7.1.45
   2-Dehydro-3-deoxy-D-gluconate + ATP -> 2-Dehydro-3-deoxy-D-gluconate 6-phosphate + ADP + proton  (cytosol)
   Genes: 469598.5.peg.4332

4. L-arabinose isomerase (ARAI), EC 5.3.1.4, 5.3.1.5
   L-arabinose <-> L-Ribulose  (cytosol)
   Genes: 469598.5.peg.3847

5. glucuronate isomerase (D-glucuronate) (GUI1), EC 5.3.1.12
   D-glucuronate <-> D-Fructuronate  (cytosol)
   Genes: 469598.5.peg.1115

6. Mannonate oxidoreductase (MANAO), EC 1.1.1.57
   D-Mannonate + Nicotinamide adenine dinucleotide <-> D-Fructuronate + proton + Nicotinamide adenine dinucleotide - reduced  (cytosol)
   Genes: 469598.5.peg.1204 or 469598.5.peg.1837 or 469598.5.peg.2763 or 469598.5.peg.3659

7. glucuronate isomerase (D-galacturonate) (GUI2), EC 5.3.1.12
   D-Galacturonate <-> D-Tagaturonate  (cytosol)
   Genes: 469598.5.peg.1115

8. tagaturonate reductase (TAGURr), EC 1.1.1.58
   D-Altronate + Nicotinamide adenine dinucleotide <-> proton + Nicotinamide adenine dinucleotide - reduced + D-Tagaturonate  (cytosol)
   Genes: 469598.5.peg.1810

9. 3-keto-L-gulonate 6-phosphate decarboxylase (KG6PDC), EC 4.1.1.85
   3-keto-L-gulonate-6-phosphate + proton -> carbon dioxide + L-Xylulose 5-phosphate  (cytosol)
   Genes: 469598.5.peg.3468

10. L-ribulose-5-phosphate 3-epimerase (RB5PE)
   L-Ribulose 5-phosphate <-> L-Xylulose 5-phosphate  (cytosol)
   Genes: 469598.5.peg.4159

11. D-mannonate hydrolyase (MNNH), EC 4.2.1.8
   D-Mannonate -> 2-Dehydro-3-deoxy-D-gluconate + Water  (cytosol)
   Genes: 469598.5.peg.3658

12. L-ribulose-phosphate 4-epimerase (RBP4E), EC 5.1.3.4
   L-Ribulose 5-phosphate <-> D-xylulose 5-phosphate(2-)  (cytosol)
   Genes: 469598.5.peg.3846 or 469598.5.peg.4391

13. Rhamnulokinase (RMK2)
   ATP + L-xylulose <-> ADP + proton + L-Xylulose 1-phosphate  (cytosol)
   Genes: 469598.5.peg.4644

14. UDPglucoseNAD+ oxidoreductase (UDPGDr)
   Water + 2 Nicotinamide adenine dinucleotide + UDPglucose <-> 3 proton + 2 Nicotinamide adenine dinucleotide - reduced + UDP-D-glucuronate  (cytosol)
   Genes: 469598.5.peg.2609 or 469598.5.peg.4742

15. xylose isomerase (XYLI1), EC 5.3.1.5
   aldehydo-D-xylose <-> D-xylulose  (cytosol)
   Genes: 469598.5.peg.4371

16. 3-Dehydro-L-gulonate:NAD+ 2-oxidoreductase (3DGUR)
   3-dehydro-L-gulonate + Nicotinamide adenine dinucleotide phosphate <-> (4R,5S)-4,5,6-trihydroxy-2,3-dioxohexanoate + proton + Nicotinamide adenine dinucleotide phosphate - reduced  (cytosol)
   Genes: 469598.5.peg.4382

17. 2,3 dioxo-L-gulonate reductase (DOGULNR), EC 1.1.1.130
   (4R,5S)-4,5,6-trihydroxy-2,3-dioxohexanoate + proton + Nicotinamide adenine dinucleotide - reduced -> 3-dehydro-L-gulonate + Nicotinamide adenine dinucleotide  (cytosol)
   Genes: 469598.5.peg.4382